One subsystem of Mus musculus (BaloniLab/iMiceBrain), a genome-scale metabolic model of Mus musculus: 25 reactions and 30 genes.

1. NAD nucleosidase,extracellular, EC 3.2.2.5, 3.2.2.6, 3.5.1.-
   H2O + NAD+ -> H+ + Adenosine-5'-Diphosphate-Ribose + Nicotinamide  (extracellular)
   Genes: Cd38

2. NADP nucleosidase,extracellular, EC 3.2.2.6
   H2O + NADP+ -> H+ + Adenosine-5'-Diphosphate-D-Ribose 2-Phosphate + Nicotinamide  (extracellular)
   Genes: Cd38

3. Nicotinamide nucleotide adenylyltransferase  mitochondrial, EC 2.7.7.1, 2.7.7.18
   H+ + ATP + Nicotinamide Ribotide -> NAD+ + Diphosphate  (mitochondrion)
   Genes: Nmnat3

4. Nicotinamide-nucleotide adenylyltransferase, EC 2.7.7.1, 2.7.7.18
   ATP + H+ + Nicotinamide Ribotide -> Diphosphate + NAD+  (nucleus)
   Genes: Nmnat1

5. ATP:nicotinamide-nucleotide adenylyltransferase, nucleus, EC 2.7.7.1, 2.7.7.18
   ATP + H+ + Nicotinate D-Ribonucleotide -> Diphosphate + Deamino-Nad+  (nucleus)
   Genes: Nmnat1

6. NAD synthase  nh3   nuclear, EC 6.3.1.5, 6.3.5.1
   ATP + Ammonium + Deamino-Nad+ -> Diphosphate + H+ + NAD+ + AMP  (nucleus)
   Genes: Nadsyn1

7. Ribosylnicotinamide kinase, EC 2.7.1.22
   ATP + N-Ribosylnicotinamide -> ADP + H+ + Nicotinamide Ribotide  (cytoplasm)
   Genes: Nmrk1

8. Nicotinamide-nucleotide adenylyltransferase, EC 2.7.7.1, 2.7.7.18
   ATP + H+ + Nicotinamide Ribotide <-> NAD+ + Diphosphate  (cytoplasm)
   Genes: Nmnat3 or Nmnat2

9. Nicotinamide-nucleotide amidase, EC 3.5.1.42
   H2O + Nicotinamide Ribotide <-> Ammonium + Nicotinate D-Ribonucleotide  (cytoplasm)

10. NAPRTase (rev), EC 2.4.2.11
   H+ + Nicotinate + 5-Phospho-Alpha-D-Ribose 1-Diphosphate <-> Diphosphate + Nicotinate D-Ribonucleotide  (cytoplasm)
   Genes: Naprt or Qprt

11. Deamino-NAD+ nucleotidohydrolase, EC 3.6.1.22, 3.6.1.9
   H2O + Deamino-Nad+ <-> 2 H+ + AMP + Nicotinate D-Ribonucleotide  (cytoplasm)
   Genes: (Enpp3 and Nudt12) or (Enpp1 and Nudt12)

12. Nicotinate-nucleotide adenylyltransferase, EC 2.7.7.1, 2.7.7.18
   ATP + H+ + Nicotinate D-Ribonucleotide -> Diphosphate + Deamino-Nad+  (cytoplasm)
   Genes: Nmnat3 or Nmnat2 or Nmnat1

13. Nicotinate-mononucleotide adenylyltransferase, EC 6.3.5.1
   H2O + ATP + L-Glutamine + Deamino-Nad+ -> H+ + NAD+ + L-Glutamate + AMP + Diphosphate  (cytoplasm)
   Genes: Nadsyn1

14. NAD synthase (nh3), EC 6.3.1.5, 6.3.5.1
   Ammonium + ATP + Deamino-Nad+ -> H+ + NAD+ + AMP + Diphosphate  (cytoplasm)
   Genes: Nadsyn1

15. 5'-nucleotidase, EC 3.1.3.-, 3.1.3.5
   H2O + Nicotinate D-Ribonucleotide -> Orthophosphate + Nicotinate D-Ribonucleoside  (cytoplasm)
   Genes: Nt5c2 or Nt5c or Nt5c1b or Nt5c1a or Nt5c3 or Nt5e

16. Nicotinate D-ribonucleotide synthase (ATP), EC 2.7.1.173
   ATP + Nicotinate D-Ribonucleoside -> ADP + H+ + Nicotinate D-Ribonucleotide  (cytoplasm)

17. NAD(P) transhydrogenase, EC 1.6.1.2, 1.6.1.5
   NADP+ [mitochondrion] + H+ [cytoplasm] + NADH [mitochondrion] -> H+ [mitochondrion] + NADPH [mitochondrion] + NAD+ [mitochondrion]
   Genes: Nnt

18. NAD kinase, EC 2.7.1.23
   ATP + NAD+ -> ADP + H+ + NADP+  (cytoplasm)
   Genes: Nadk

19. Purine nucleoside phosphorylase, EC 2.4.2.1
   Orthophosphate + N-Ribosylnicotinamide <-> H+ + Nicotinamide + Alpha-D-Ribose 1-Phosphate  (cytoplasm)
   Genes: Pnp2 or Pnp

20. NMN synthetase, EC 2.4.2.12
   H+ + Nicotinamide + 5-Phospho-Alpha-D-Ribose 1-Diphosphate -> Diphosphate + Nicotinamide Ribotide  (cytoplasm)
   Genes: Nampt

21. Nicotinamide N methyltransferase, EC 2.1.1.1
   S-Adenosyl-L-Methionine + Nicotinamide -> 1-Methylnicotinamide + S-Adenosyl-L-Homocysteine  (cytoplasm)
   Genes: Nnmt

22. Nucleotide phosphatase, EC 2.4.2.1
   H+ + Nicotinate + Alpha-D-Ribose 1-Phosphate -> Orthophosphate + Nicotinate D-Ribonucleoside  (cytoplasm)
   Genes: Pnp2 or Pnp

23. NAD nucleosidase, EC 3.2.2.5, 3.2.2.6, 3.5.1.-
   H2O + NAD+ -> H+ + Adenosine-5'-Diphosphate-Ribose + Nicotinamide  (cytoplasm)

24. NAD diphosphatase, EC 3.6.1.22, 3.6.1.9
   H2O + NAD+ -> 2 H+ + AMP + Nicotinamide Ribotide  (cytoplasm)
   Genes: Nudt12

25. NADP phosphatase, EC 3.1.3.-, 3.1.3.1, 3.1.3.2
   H2O + NADP+ -> Orthophosphate + NAD+  (cytoplasm)
   Genes: Acp3 or Acp5 or Acp4 or Acp1 or Pxylp1 or Acp6 or Acp7

Genes: Cd38, Nmnat3, Nmnat1, Nmnat2, Nampt, Nnmt, Pnp2, Pnp, Nmrk1, Nnt, Naprt, Qprt, Enpp3, Nudt12, Enpp1, Nadk, Nadsyn1, Nt5c2, Nt5c, Nt5c1b, Nt5c1a, Nt5c3, Nt5e, Acp3, Acp5, Acp4, Acp1, Pxylp1, Acp6, Acp7

Subsystem: NAD metabolism